One subsystem of iMM1415 (pascalaldo/bigg_models_data), a genome-scale metabolic model of Mus musculus: 14 reactions and 3 genes.

1. Previtamin D3 formation
   Cholesta-5,7-dien-3beta-ol ⇌ Previtamin D3  (cytosol)

2. Lumisterol 3 formation
   Previtamin D3 ⇌ Lumisterol 3  (cytosol)

3. Tachysterol 3 formation
   Previtamin D3 ⇌ Tachysterol 3  (cytosol)

4. Vitamin D3 formation
   Previtamin D3 ⇌ Calciol; (+)-Vitamin D3  (cytosol)

5. Vitamin D-25-hydroxylase (D2)
   H+ + NADPH + O2 + Vitamin D2; ergocalciferol → 25-Hydroxyvitamin D2 + NADP+ + H2O  (mitochondrion)
   Genes: Cyp27a1

6. 24,25VITD2Hm
   H+ + 25-Hydroxyvitamin D2 + NADPH + O2 → 24R,25-Dihyoxyvitamin D2 + NADP+ + H2O  (mitochondrion)
   Genes: Cyp24a1

7. 1a,24,25VITD2Hm
   24R,25-Dihyoxyvitamin D2 + H+ + O2 + NADPH → 1-alpha,24R,25-Trihydroxyvitamin D2 + NADP+ + H2O  (mitochondrion)

8. 1-alpha-Vitamin D-25-hydroxylase (D2)
   H+ + 25-Hydroxyvitamin D2 + NADPH + O2 → 1-alpha,25-Dihydroxyvitamin D2 + NADP+ + H2O  (mitochondrion)
   Genes: Cyp27b1

9. 1a,25VITD2Hm
   NADPH + O2 + 1-alpha,25-Dihydroxyvitamin D2 + H+ → 1-alpha,24R,25-Trihydroxyvitamin D2 + NADP+ + H2O  (mitochondrion)

10. Vitamin D-25-hydroxylase (D3), EC 1.14.13.159
   NADPH + O2 + Calciol; (+)-Vitamin D3 + H+ → NADP+ + 25-Hydroxyvitamin D3 + H2O  (mitochondrion)
   Genes: Cyp27a1

11. 24,25VITD3Hm
   NADPH + O2 + 25-Hydroxyvitamin D3 + H+ → 24R,25-Dihydroxyvitamin D3 + NADP+ + H2O  (mitochondrion)
   Genes: Cyp24a1

12. 1a,24,25VITD3Hm
   24R,25-Dihydroxyvitamin D3 + H+ + NADPH + O2 → 1-alpha,24R,25-Trihydroxyvitamin D3 + NADP+ + H2O  (mitochondrion)

13. 1-alpha-Vitamin D-25-hydroxylase (D3)
   NADPH + O2 + H+ + 25-Hydroxyvitamin D3 → NADP+ + 1-alpha,25-Dihydroxyvitamin D3 + H2O  (mitochondrion)
   Genes: Cyp27b1

14. 1a,25VITD3Hm
   1-alpha,25-Dihydroxyvitamin D3 + H+ + NADPH + O2 → 1-alpha,24R,25-Trihydroxyvitamin D3 + NADP+ + H2O  (mitochondrion)

Subsystem: Vitamin D